UTI89 (PaulineGHG/aucomana): L-glutamate degradation XI (reductive Stickland reaction)
Organism: an organism or community that the file does not name
3 reactions and 6 genes.

1. putative glutamate dehydrogenase (GLUTAMATE-DEHYDROGENASE-RXN)
   L-glutamate + NAD+ + H2O <=> 2-oxoglutarate + ammonium + NADH + H+  (cytosol)
   Genes: UTI89_C0015

2. acetate CoA-transferase (R11-RXN)
   butanoyl-CoA + acetate <=> butanoate + acetyl-CoA  (cytosol)
   Genes: (UTI89_C2504) or (UTI89_C2503) or (UTI89_C4623) or (UTI89_C1886)

3. rxn02768 (RXN-1083)
   (R)-2-hydroxyglutaryl-CoA => H2O + (E)-glutaconyl-CoA  (cytosol)
   Genes: UTI89_C5045